Core_model_1_0_0_alpha (Subasree514/Flux_Simulations): inosine-5'-phosphate biosynthesis I
Organism: an organism or community that the file does not name
4 reactions.

1. SAICARSYN-RXN:Phosphoribosylaminoimidazole-succinocarboxamide synthetase (SAICARSYN_RXN_p), EC 6.3.2.6
   PHOSPHORIBOSYL-CARBOXY-AMINOIMIDAZOLE + L-ASPARTATE + ATP => H+ + Pi + ADP + P-RIBOSYL-4-SUCCCARB-AMINOIMIDAZOLE  (plastid)

2. AICARSYN-RXN:Adenylosuccinate lyase (AICARSYN_RXN_p), EC 4.3.2.2
   P-RIBOSYL-4-SUCCCARB-AMINOIMIDAZOLE => Fumarate + AICAR  (plastid)

3. AICARTRANSFORM-RXN:Phosphoribosylaminoimidazolecarboxamide formyltransferase (AICARTRANSFORM_RXN_p), EC 2.1.2.3
   AICAR + 10-FORMYL-THF => Tetrahydrofolate + PHOSPHORIBOSYL-FORMAMIDO-CARBOXAMIDE  (plastid)

4. IMPCYCLOHYDROLASE-RXN:NIL (IMPCYCLOHYDROLASE_RXN_p), EC 3.5.4.10
   PHOSPHORIBOSYL-FORMAMIDO-CARBOXAMIDE => H2O + IMP  (plastid)